Transport, extracellular in Streptococcus agalactiae CCUG 37736 (part 1 of 3)
Subsystem of AGORA2 Streptococcus agalactiae CCUG 37736, a genome-scale metabolic model of Streptococcus agalactiae CCUG 37736, version 2.01. It holds 467 reactions and 129 genes.

1. Glucuronate transport in via proton symport (in),1-hydroxy S-ibuprofen-glucuronide
   1-hydroxy S-ibuprofen-glucuronide [extracellular space] + proton [extracellular space] → 1-hydroxy S-ibuprofen-glucuronide [cytosol] + proton [cytosol]

2. beta-glucuronidase reaction product export,1-hydroxy S-ibuprofen
   1-hydroxy S-ibuprofen [cytosol] → 1-hydroxy S-ibuprofen [extracellular space]

3. Glucuronate transport in via proton symport 1-OH-midazolam-glucuronide
   1-OH-midazolam-glucuronide [extracellular space] + proton [extracellular space] → 1-OH-midazolam-glucuronide [cytosol] + proton [cytosol]

4. beta-glucuronidase reaction product export 1-OH-midazolam
   1-OH-midazolam [cytosol] → 1-OH-midazolam [extracellular space]

5. Glucuronate transport in via proton symport 2-hydroxy-atorvastatin-acyl-glucuronide
   2-hydroxy-atorvastatin-acyl-glucuronide [extracellular space] + proton [extracellular space] → 2-hydroxy-atorvastatin-acyl-glucuronide [cytosol] + proton [cytosol]

6. beta-glucuronidase reaction product export 2-hydroxy-atorvastatin-acid / ortho-hydroxy-atorvastatin acid
   2-hydroxy-atorvastatin-acid / ortho-hydroxy-atorvastatin acid [cytosol] → 2-hydroxy-atorvastatin-acid / ortho-hydroxy-atorvastatin acid [extracellular space]

7. Glucuronate transport in via proton symport 2-hydroxy-atorvastatin-lactone-glucuronide
   2-hydroxy-atorvastatin-lactone-glucuronide [extracellular space] + proton [extracellular space] → 2-hydroxy-atorvastatin-lactone-glucuronide [cytosol] + proton [cytosol]

8. beta-glucuronidase reaction product export 2-hydroxy-atorvastatin-lactone / ortho-hydroxy-atorvastatin lactone
   2-hydroxy-atorvastatin-lactone / ortho-hydroxy-atorvastatin lactone [cytosol] → 2-hydroxy-atorvastatin-lactone / ortho-hydroxy-atorvastatin lactone [extracellular space]

9. Glucuronate transport in via proton symport (in),2-hydroxy S-ibuprofen-glucuronide
   2-hydroxy S-ibuprofen-glucuronide [extracellular space] + proton [extracellular space] → 2-hydroxy S-ibuprofen-glucuronide [cytosol] + proton [cytosol]

10. beta-glucuronidase reaction product export,2-hydroxy-S-ibuprofen
   2-hydroxy-S-ibuprofen [cytosol] → 2-hydroxy-S-ibuprofen [extracellular space]

11. Glucuronate transport in via proton symport 2-Hydroxy Carbamazepine Glucuronide
   2-Hydroxy Carbamazepine Glucuronide [extracellular space] + proton [extracellular space] → 2-Hydroxy Carbamazepine Glucuronide [cytosol] + proton [cytosol]

12. beta-glucuronidase reaction product export 2-Hydroxycarbamazepine
   2-Hydroxycarbamazepine [cytosol] → 2-Hydroxycarbamazepine [extracellular space]

13. Glucuronate transport in via proton symport 2-Hydroxymetronidazole Glucuronide
   2-Hydroxymetronidazole Glucuronide [extracellular space] + proton [extracellular space] → 2-Hydroxymetronidazole Glucuronide [cytosol] + proton [cytosol]

14. beta-glucuronidase reaction product export 2-Hydroxymetronidazole
   2-Hydroxymetronidazole [cytosol] → 2-Hydroxymetronidazole [extracellular space]

15. Glucuronate transport in via proton symport (in),3-hydroxy S-ibuprofen-glucuronide
   3-hydroxy S-ibuprofen-glucuronide [extracellular space] + proton [extracellular space] → 3-hydroxy S-ibuprofen-glucuronide [cytosol] + proton [cytosol]

16. beta-glucuronidase reaction product export,3-hydroxy S-ibuprofen
   3-hydroxy S-ibuprofen [cytosol] → 3-hydroxy S-ibuprofen [extracellular space]

17. beta-glucuronidase reaction product export 3-methoxy-acetaminophen
   3-methoxy-acetaminophen [cytosol] → 3-methoxy-acetaminophen [extracellular space]

18. Glucuronate transport in via proton symport 3-Hydroxy Carbamazepine Glucuronide
   3-Hydroxy Carbamazepine Glucuronide [extracellular space] + proton [extracellular space] → 3-Hydroxy Carbamazepine Glucuronide [cytosol] + proton [cytosol]

19. beta-glucuronidase reaction product export 3-Hydroxycarbamazepine
   3-Hydroxycarbamazepine [cytosol] → 3-Hydroxycarbamazepine [extracellular space]

20. Glucuronate transport in via proton symport 3-Hydroxydesloratadine Glucuronide
   3-Hydroxydesloratadine Glucuronide [extracellular space] + proton [extracellular space] → 3-Hydroxydesloratadine Glucuronide [cytosol] + proton [cytosol]

21. beta-glucuronidase reaction product export 3-Hydroxydesloratadine
   3-Hydroxydesloratadine [cytosol] → 3-Hydroxydesloratadine [extracellular space]

22. Glucuronate transport in via proton symport 3-Hydroxy N-Desethylamiodarone Glucuronide (3-Hydroxy_MDEA_Glc) (M15)
   3-Hydroxy N-Desethylamiodarone Glucuronide (3-Hydroxy_MDEA_Glc) (M15) [extracellular space] + proton [extracellular space] → 3-Hydroxy N-Desethylamiodarone Glucuronide (3-Hydroxy_MDEA_Glc) (M15) [cytosol] + proton [cytosol]

23. beta-glucuronidase reaction product export 3-Hydroxy N-Desethylamiodarone (3-Hydroxy_MDEA) (M8)
   3-Hydroxy N-Desethylamiodarone (3-Hydroxy_MDEA) (M8) [cytosol] → 3-Hydroxy N-Desethylamiodarone (3-Hydroxy_MDEA) (M8) [extracellular space]

24. Glucuronate transport in via proton symport 3-Hydroxymorphinan O-Glucuronide
   3-Hydroxymorphinan O-Glucuronide [extracellular space] + proton [extracellular space] → 3-Hydroxymorphinan O-Glucuronide [cytosol] + proton [cytosol]

25. beta-glucuronidase reaction product export 3-Hydroxymorphinan
   3-Hydroxymorphinan [cytosol] → 3-Hydroxymorphinan [extracellular space]

26. Glucuronate transport in via proton symport 4-Dehydroxytempol 1-O-Glucuronide
   4-Dehydroxytempol 1-O-Glucuronide [extracellular space] + proton [extracellular space] → 4-Dehydroxytempol 1-O-Glucuronide [cytosol] + proton [cytosol]

27. beta-glucuronidase reaction product export 4-Dehydroxytempol
   4-Dehydroxytempol [cytosol] → 4-Dehydroxytempol [extracellular space]

28. Glucuronate transport in via proton symport 4-OH-midazolam-glucuronide
   4-OH-midazolam-glucuronide [extracellular space] + proton [extracellular space] → 4-OH-midazolam-glucuronide [cytosol] + proton [cytosol]

29. beta-glucuronidase reaction product export 4-OH-midazolam
   4-OH-midazolam [cytosol] → 4-OH-midazolam [extracellular space]

30. Glucuronate transport in via proton symport 4-Hydroxydiclofenac Glucuronide
   4-Hydroxydiclofenac Glucuronide [extracellular space] + proton [extracellular space] → 4-Hydroxydiclofenac Glucuronide [cytosol] + proton [cytosol]

31. beta-glucuronidase reaction product export 4-Hydroxydiclofenac
   4-Hydroxydiclofenac [cytosol] → 4-Hydroxydiclofenac [extracellular space]

32. Glucuronate transport in via proton symport 4-Hydroxybenzyl Ketoprofen Glucuronide
   4-Hydroxybenzyl Ketoprofen Glucuronide [extracellular space] + proton [extracellular space] → 4-Hydroxybenzyl Ketoprofen Glucuronide [cytosol] + proton [cytosol]

33. beta-glucuronidase reaction product export 4-Hydroxybenzyl Ketoprofen
   4-Hydroxybenzyl Ketoprofen [cytosol] → 4-Hydroxybenzyl Ketoprofen [extracellular space]

34. Glucuronate transport in via proton symport 4-Hydroxy Levamisole Glucuronide
   4-Hydroxy Levamisole Glucuronide [extracellular space] + proton [extracellular space] → 4-Hydroxy Levamisole Glucuronide [cytosol] + proton [cytosol]

35. beta-glucuronidase reaction product export 4-Hydroxy Levamisole (M1)
   4-Hydroxy Levamisole (M1) [cytosol] → 4-Hydroxy Levamisole (M1) [extracellular space]

36. Glucuronate transport in via proton symport 4-Hydroxymethamphetamine Glucuronide
   4-Hydroxymethamphetamine Glucuronide [extracellular space] + proton [extracellular space] → 4-Hydroxymethamphetamine Glucuronide [cytosol] + proton [cytosol]

37. beta-glucuronidase reaction product export 4-Hydroxymethamphetamine
   4-Hydroxymethamphetamine [cytosol] → 4-Hydroxymethamphetamine [extracellular space]

38. Glucuronate transport in via proton symport 4-Hydroxypropranolol Glucuronide
   4-Hydroxypropranolol Glucuronide [extracellular space] + proton [extracellular space] → 4-Hydroxypropranolol Glucuronide [cytosol] + proton [cytosol]

39. beta-glucuronidase reaction product export 4-Hydroxypropanolol
   4-Hydroxypropanolol [cytosol] → 4-Hydroxypropanolol [extracellular space]

40. Glucuronate transport in via proton symport 4-Hydroxy Triazolam Glucuronide
   4-Hydroxy Triazolam Glucuronide [extracellular space] + proton [extracellular space] → 4-Hydroxy Triazolam Glucuronide [cytosol] + proton [cytosol]

41. beta-glucuronidase reaction product export 4-Hydroxytriazolam
   4-Hydroxytriazolam [cytosol] → 4-Hydroxytriazolam [extracellular space]

42. Glucuronate transport in via proton symport 4-Hydroxyvoriconazole Glucuronide
   4-Hydroxyvoriconazole Glucuronide [extracellular space] + proton [extracellular space] → 4-Hydroxyvoriconazole Glucuronide [cytosol] + proton [cytosol]

43. beta-glucuronidase reaction product export 4-Hydroxyvoriconazole
   4-Hydroxyvoriconazole [cytosol] → 4-Hydroxyvoriconazole [extracellular space]

44. Glucuronate transport in via proton symport 5-hydroxy-fluvastatin-glucuronide
   5-hydroxy-fluvastatin-glucuronide [extracellular space] + proton [extracellular space] → 5-hydroxy-fluvastatin-glucuronide [cytosol] + proton [cytosol]

45. beta-glucuronidase reaction product export 5-hydroxy-fluvastatin
   5-hydroxy-fluvastatin [cytosol] → 5-hydroxy-fluvastatin [extracellular space]

46. Glucuronate transport in via proton symport 5-Hydroxy-Sulfapyridine-O-Glucuronide
   5-Hydroxy-Sulfapyridine-O-Glucuronide [extracellular space] + proton [extracellular space] → 5-Hydroxy-Sulfapyridine-O-Glucuronide [cytosol] + proton [cytosol]

47. beta-glucuronidase reaction product export 5-Hydroxy-Sulfapyridine
   5-Hydroxy-Sulfapyridine [cytosol] → 5-Hydroxy-Sulfapyridine [extracellular space]

48. Glucuronate transport in via proton symport 6-beta-OH-gliclazide-glucuronide
   6-beta-OH-gliclazide-glucuronide [extracellular space] + proton [extracellular space] → 6-beta-OH-gliclazide-glucuronide [cytosol] + proton [cytosol]

49. beta-glucuronidase reaction product export 6-beta-OH-gliclazide
   6-beta-OH-gliclazide [cytosol] → 6-beta-OH-gliclazide [extracellular space]

50. Glucuronate transport in via proton symport 6-hydroxy-fluvastatin-glucuronide
   6-hydroxy-fluvastatin-glucuronide [extracellular space] + proton [extracellular space] → 6-hydroxy-fluvastatin-glucuronide [cytosol] + proton [cytosol]

51. beta-glucuronidase reaction product export 6-hydroxy-fluvastatin
   6-hydroxy-fluvastatin [cytosol] → 6-hydroxy-fluvastatin [extracellular space]

52. Glucuronate transport in via proton symport (in),7-beta-OH-gliclazide-glucuronide
   7-beta-OH-gliclazide-glucuronide [extracellular space] + proton [extracellular space] → 7-beta-OH-gliclazide-glucuronide [cytosol] + proton [cytosol]

53. beta-glucuronidase reaction product export,7-beta-OH-gliclazide
   7-beta-OH-gliclazide [cytosol] → 7-beta-OH-gliclazide [extracellular space]

54. Glucuronate transport in via proton symport 7-hydroxy-Efavirenz Glucuronide
   7-hydroxy-Efavirenz Glucuronide [extracellular space] + proton [extracellular space] → 7-hydroxy-Efavirenz Glucuronide [cytosol] + proton [cytosol]

55. beta-glucuronidase reaction product export 7-hydroxy-Efavirenz
   7-hydroxy-Efavirenz [cytosol] → 7-hydroxy-Efavirenz [extracellular space]

56. Glucuronate transport in via proton symport 8 14-Dihydroxyefavirenz Glucuronide
   8,14-Dihydroxyefavirenz Glucuronide [extracellular space] + proton [extracellular space] → 8,14-Dihydroxyefavirenz Glucuronide [cytosol] + proton [cytosol]

57. beta-glucuronidase reaction product export 8 14-Dihydroxyefavirenz
   8,14-Dihydroxyefavirenz [cytosol] → 8,14-Dihydroxyefavirenz [extracellular space]

58. Glucuronate transport in via proton symport 8-hydroxy-Efavirenz Glucuronide
   8-hydroxy-Efavirenz Glucuronide [extracellular space] + proton [extracellular space] → 8-hydroxy-Efavirenz Glucuronide [cytosol] + proton [cytosol]

59. beta-glucuronidase reaction product export 8-hydroxy-Efavirenz
   8-hydroxy-Efavirenz [cytosol] → 8-hydroxy-Efavirenz [extracellular space]

60. Acetaldehyde Reversible Transport
   Acetaldehyde [extracellular space] ⇌ Acetaldehyde [cytosol]

61. N-acetylglucosamine transport via proton symport irreversible
   N-acetyl-D-glucosamine [extracellular space] + proton [extracellular space] → N-acetyl-D-glucosamine [cytosol] + proton [cytosol]

62. N-Acetyl-D-glucosamine transport via PEP:Pyr PTS, EC 2.7.1.69
   N-acetyl-D-glucosamine [extracellular space] + Phosphoenolpyruvate [cytosol] → N-acetyl-D-glucosamine 6-phosphate(2-) [cytosol] + Pyruvate [cytosol]
   Genes: SAG0059_RS113075 and unknown genes

63. Glucuronate transport in via proton symport Acetaminophen glucuronide
   Acetaminophen glucuronide [extracellular space] + proton [extracellular space] → Acetaminophen glucuronide [cytosol] + proton [cytosol]

64. Glucuronate transport in via proton symport Acetaminophen Glucuronide
   Acetaminophen Glucuronide [extracellular space] + proton [extracellular space] → Acetaminophen Glucuronide [cytosol] + proton [cytosol]

65. beta-glucuronidase reaction product export Acetaminophen
   acetaminophen/ paracetamol [cytosol] → acetaminophen/ paracetamol [extracellular space]

66. N-acetylneuraminic acid uptake via ABC transporter
   N-acetylneuraminate [extracellular space] + ATP [cytosol] + Water [cytosol] → N-acetylneuraminate [cytosol] + ADP [cytosol] + proton [cytosol] + hydrogenphosphate [cytosol]

67. R acetoin diffusion
   (R)-Acetoin [extracellular space] ⇌ (R)-Acetoin [cytosol]

68. Glucuronate transport in via proton symport Acetyl 4-Aminobenzoylglycine Glucuronide
   Acetyl 4-Aminobenzoylglycine Glucuronide [extracellular space] + proton [extracellular space] → Acetyl 4-Aminobenzoylglycine Glucuronide [cytosol] + proton [cytosol]

69. beta-glucuronidase reaction product export Acetyl 4-Aminobenzoylglycine
   Acetyl 4-Aminobenzoylglycine [cytosol] → Acetyl 4-Aminobenzoylglycine [extracellular space]

70. acetate transporter
   Acetate [extracellular space] ⇌ Acetate [cytosol]

71. Adenosylcobalamin transport via ABC system
   Adenosylcobalamin [extracellular space] + ATP [cytosol] + Water [cytosol] → Adenosylcobalamin [cytosol] + ADP [cytosol] + proton [cytosol] + hydrogenphosphate [cytosol]
   Genes: 1105258.3.1683_58.peg

72. L-alanyl-L-aspartate transport via ABC system
   L-alanyl-L-aspartate [extracellular space] + ATP [cytosol] + Water [cytosol] → ADP [cytosol] + L-alanyl-L-aspartate [cytosol] + proton [cytosol] + hydrogenphosphate [cytosol]
   Genes: SAG0059_RS116755 or (SAG0059_RS116745 or SAG0059_RS116040) or (SAG0059_RS116750 or SAG0059_RS116045) or (SAG0059_RS117255 or SAG0059_RS116735)

73. L-alanyl-L-glutamine transport via ABC system
   L-alanyl-L-glutamine [extracellular space] + ATP [cytosol] + Water [cytosol] → ADP [cytosol] + L-alanyl-L-glutamine [cytosol] + proton [cytosol] + hydrogenphosphate [cytosol]
   Genes: SAG0059_RS116755 or (SAG0059_RS116745 or SAG0059_RS116040) or (SAG0059_RS116045 or SAG0059_RS116750) or (SAG0059_RS117255 or SAG0059_RS116735)

74. L-alanyl-L-glutamate transport via ABC system
   L-alanyl-L-glutamate [extracellular space] + ATP [cytosol] + Water [cytosol] → ADP [cytosol] + L-alanyl-L-glutamate [cytosol] + proton [cytosol] + hydrogenphosphate [cytosol]
   Genes: SAG0059_RS116755 or (SAG0059_RS116040 or SAG0059_RS116745) or (SAG0059_RS116750 or SAG0059_RS116045) or (SAG0059_RS116735 or SAG0059_RS117255)

75. L-alanylglycine transport via ABC system
   L-alanylglycine [extracellular space] + ATP [cytosol] + Water [cytosol] → ADP [cytosol] + L-alanylglycine [cytosol] + proton [cytosol] + hydrogenphosphate [cytosol]
   Genes: SAG0059_RS116755 or (SAG0059_RS116040 or SAG0059_RS116745) or (SAG0059_RS116045 or SAG0059_RS116750) or (SAG0059_RS116735 or SAG0059_RS117255)

76. L-alanyl-L-histidine transport via ABC system
   L-alanyl-L-histidine [extracellular space] + ATP [cytosol] + Water [cytosol] → ADP [cytosol] + L-alanyl-L-histidine [cytosol] + proton [cytosol] + hydrogenphosphate [cytosol]
   Genes: SAG0059_RS116755 or (SAG0059_RS116745 or SAG0059_RS116040) or (SAG0059_RS116750 or SAG0059_RS116045) or (SAG0059_RS116735 or SAG0059_RS117255)

77. L-alanyl-L-leucine transport via ABC system
   L-alanyl-L-leucine [extracellular space] + ATP [cytosol] + Water [cytosol] → ADP [cytosol] + L-alanyl-L-leucine [cytosol] + proton [cytosol] + hydrogenphosphate [cytosol]
   Genes: SAG0059_RS116755 or (SAG0059_RS116745 or SAG0059_RS116040) or (SAG0059_RS116045 or SAG0059_RS116750) or (SAG0059_RS117255 or SAG0059_RS116735)

78. L-alanyl-L-threonine transport via ABC system
   L-alanyl-L-threonine [extracellular space] + ATP [cytosol] + Water [cytosol] → ADP [cytosol] + L-alanyl-L-threonine [cytosol] + proton [cytosol] + hydrogenphosphate [cytosol]
   Genes: SAG0059_RS116755 or (SAG0059_RS116040 or SAG0059_RS116745) or (SAG0059_RS116045 or SAG0059_RS116750) or (SAG0059_RS116735 or SAG0059_RS117255)

79. L-Alanine Reversible Transport via Proton Symport
   L-alanine [extracellular space] + proton [extracellular space] ⇌ L-alanine [cytosol] + proton [cytosol]

80. Glucuronate transport in via proton symport 4-Hydroxyalprazolam Glucuronide
   4-Hydroxyalprazolam Glucuronide [extracellular space] + proton [extracellular space] → 4-Hydroxyalprazolam Glucuronide [cytosol] + proton [cytosol]

81. beta-glucuronidase reaction product export 4-Hydroxyalprazolam
   4-Hydroxyalprazolam [cytosol] → 4-Hydroxyalprazolam [extracellular space]

82. Glucuronate transport in via proton symport Alpha-Hydroxyalprazolam Glucuronide
   Alpha-Hydroxyalprazolam Glucuronide [extracellular space] + proton [extracellular space] → Alpha-Hydroxyalprazolam Glucuronide [cytosol] + proton [cytosol]

83. beta-glucuronidase reaction product export Alpha-Hydroxyalprazolam
   Alpha-Hydroxyalprazolam [cytosol] → Alpha-Hydroxyalprazolam [extracellular space]

84. Glucuronate transport in via proton symport Desmethylalfentanil Glucuronide (AM14 Glucuronide)
   Desmethylalfentanil Glucuronide (AM14 Glucuronide) [extracellular space] + proton [extracellular space] → Desmethylalfentanil Glucuronide (AM14 Glucuronide) [cytosol] + proton [cytosol]

85. beta-glucuronidase reaction product export Desmethylalfentanil (AM14)
   Desmethylalfentanil (AM14) [cytosol] → Desmethylalfentanil (AM14) [extracellular space]

86. beta-glucuronidase reaction product export AM1c (cyclosporine)
   AM1c (cyclosporine) [cytosol] → AM1c (cyclosporine) [extracellular space]

87. Glucuronate transport in via proton symport AM1c-glucuronide (cyclosporine)
   AM1c-glucuronide (cyclosporine) [extracellular space] + proton [extracellular space] → AM1c-glucuronide (cyclosporine) [cytosol] + proton [cytosol]

88. Glucuronate transport in via proton symport N-(4-Hydroxyphenyl)Propanamide Glucuronide (AM5 Glucuronide)
   N-(4-Hydroxyphenyl)Propanamide Glucuronide (AM5 Glucuronide) [extracellular space] + proton [extracellular space] → N-(4-Hydroxyphenyl)Propanamide Glucuronide (AM5 Glucuronide) [cytosol] + proton [cytosol]

89. beta-glucuronidase reaction product export N-(4-Hydroxyphenyl)Propanamide (AM5)
   N-(4-Hydroxyphenyl)Propanamide (AM5) [cytosol] → N-(4-Hydroxyphenyl)Propanamide (AM5) [extracellular space]

90. Glucuronate transport in via proton symport Desmethylnoralfentanil Glucuronide (AM6 Glucuronide)
   Desmethylnoralfentanil Glucuronide (AM6 Glucuronide) [extracellular space] + proton [extracellular space] → Desmethylnoralfentanil Glucuronide (AM6 Glucuronide) [cytosol] + proton [cytosol]

91. beta-glucuronidase reaction product export Desmethylnoralfentanil (AM6)
   Desmethylnoralfentanil (AM6) [cytosol] → Desmethylnoralfentanil (AM6) [extracellular space]

92. Glucuronate transport in via proton symport Carboxylamiodarone Glucuronide (M19)
   Carboxylamiodarone Glucuronide (M19) [extracellular space] + proton [extracellular space] → Carboxylamiodarone Glucuronide (M19) [cytosol] + proton [cytosol]

93. beta-glucuronidase reaction product export Carboxylamiodarone (M12)
   Carboxylamiodarone (M12) [cytosol] → Carboxylamiodarone (M12) [extracellular space]

94. Glucuronate transport in via proton symport Amiodarone Glucuronide (M16)
   Amiodarone Glucuronide (M16) [extracellular space] + proton [extracellular space] → Amiodarone Glucuronide (M16) [cytosol] + proton [cytosol]

95. beta-glucuronidase reaction product export Amiodarone
   Amiodarone [cytosol] → Amiodarone [extracellular space]

96. Glucuronate transport in via proton symport Amantadine M6 Glucuronide
   Amantadine M6 Glucuronide [extracellular space] + proton [extracellular space] → Amantadine M6 Glucuronide [cytosol] + proton [cytosol]

97. beta-glucuronidase reaction product export Oxidation Product Of M3 M6
   Oxidation Product Of M3 M6 [cytosol] → Oxidation Product Of M3 M6 [extracellular space]

98. Glucuronate transport in via proton symport 4-Aminobenzoylglycine Glucuronide
   4-Aminobenzoylglycine Glucuronide [extracellular space] + proton [extracellular space] → 4-Aminobenzoylglycine Glucuronide [cytosol] + proton [cytosol]

99. beta-glucuronidase reaction product export 4-Aminobenzoylglycine
   4-Aminobenzoylglycine [cytosol] → 4-Aminobenzoylglycine [extracellular space]

100. arbutin transport via PEP:Pyr PTS
   Arbutin [extracellular space] + Phosphoenolpyruvate [cytosol] → Arbutin 6-phosphate [cytosol] + Pyruvate [cytosol]
   Genes: SAG0059_RS112920 and SAG0059_RS112920 and SAG0059_RS113075 and SAG0059_RS112920 and unknown gene

101. L-arabinose transport via ABC system, EC 3.6.3.17
   L-arabinose [extracellular space] + ATP [cytosol] + Water [cytosol] → ADP [cytosol] + L-arabinose [cytosol] + proton [cytosol] + hydrogenphosphate [cytosol]
   Genes: SAG0059_RS116565

102. L-arginine transport via ABC system, EC 3.6.3.21
   L-arginine [extracellular space] + ATP [cytosol] + Water [cytosol] → ADP [cytosol] + L-arginine [cytosol] + proton [cytosol] + hydrogenphosphate [cytosol]
   Genes: 1105258.3.836_30.peg

103. Y+Lat2 Utilized Transport
   L-arginine [extracellular space] + Ornithine [cytosol] ⇌ L-arginine [cytosol] + Ornithine [extracellular space]
   Genes: 1105258.3.101.peg or 1105258.3.31.peg

104. L arginine transport in via proton symport
   L-arginine [extracellular space] + proton [extracellular space] → L-arginine [cytosol] + proton [cytosol]

105. arsenobetaine transport in via ABC system
   Arsenobetaine [extracellular space] + ATP [cytosol] + Water [cytosol] → ADP [cytosol] + Arsenobetaine [cytosol] + proton [cytosol] + hydrogenphosphate [cytosol]
   Genes: SAG0059_RS115200 and SAG0059_RS115195 and SAG0059_RS115200

106. L-asparagine reversible transport via proton symport
   L-asparagine [extracellular space] + proton [extracellular space] ⇌ L-asparagine [cytosol] + proton [cytosol]

107. L-aspartate reversible transport via proton symport
   L-aspartate [extracellular space] + proton [extracellular space] ⇌ L-aspartate [cytosol] + proton [cytosol]

108. beta-glucuronidase reaction product export atorvastatin-acid
   atorvastatin-acid [cytosol] → atorvastatin-acid [extracellular space]

109. Glucuronate transport in via proton symport atorvastatin-acyl-glucuronide / G2
   atorvastatin-acyl-glucuronide / G2 [extracellular space] + proton [extracellular space] → atorvastatin-acyl-glucuronide / G2 [cytosol] + proton [cytosol]

110. Glucuronate transport in via proton symport atorvastatin-ether-glucuronide -G1
   atorvastatin-ether-glucuronide -G1 [extracellular space] + proton [extracellular space] → atorvastatin-ether-glucuronide -G1 [cytosol] + proton [cytosol]

111. Glucuronate transport in via proton symport atorvastatin-lactone-ether-glucuronide / G3
   atorvastatin-lactone-ether-glucuronide / G3 [extracellular space] + proton [extracellular space] → atorvastatin-lactone-ether-glucuronide / G3 [cytosol] + proton [cytosol]

112. beta-glucuronidase reaction product export atorvastatin-lactone
   atorvastatin-lactone [cytosol] → atorvastatin-lactone [extracellular space]

113. Glucuronate transport in via proton symport Bis-(P-Hydroxy-Phenyl)-Pyridyl-2-Methane Glucuronide
   Bis-(P-Hydroxy-Phenyl)-Pyridyl-2-Methane Glucuronide [extracellular space] + proton [extracellular space] → Bis-(P-Hydroxy-Phenyl)-Pyridyl-2-Methane Glucuronide [cytosol] + proton [cytosol]

114. beta-glucuronidase reaction product export (Bis-(P-Hydroxyphenyl)-Pyridyl-2-Methane
   (Bis-(P-Hydroxyphenyl)-Pyridyl-2-Methane [cytosol] → (Bis-(P-Hydroxyphenyl)-Pyridyl-2-Methane [extracellular space]

115. beta-glucuronidase reaction product export BILR 355
   BILR 355 [cytosol] → BILR 355 [extracellular space]

116. Glucuronate transport in via proton symport BILR M10
   BILR M10 [extracellular space] + proton [extracellular space] → BILR M10 [cytosol] + proton [cytosol]

117. Glucuronate transport in via proton symport BILR M12
   BILR M12 [extracellular space] + proton [extracellular space] → BILR M12 [cytosol] + proton [cytosol]

118. beta-glucuronidase reaction product export BILR M14
   BILR M14 [cytosol] → BILR M14 [extracellular space]

119. Glucuronate transport in via proton symport BILR M15
   BILR M15 [extracellular space] + proton [extracellular space] → BILR M15 [cytosol] + proton [cytosol]

120. Glucuronate transport in via proton symport BILR M16
   BILR M16 [extracellular space] + proton [extracellular space] → BILR M16 [cytosol] + proton [cytosol]

121. beta-glucuronidase reaction product export BILR M7
   BILR M7 [cytosol] → BILR M7 [extracellular space]

122. Glucuronate transport in via proton symport Bosentan Glucuronide
   Bosentan Glucuronide [extracellular space] + proton [extracellular space] → Bosentan Glucuronide [cytosol] + proton [cytosol]

123. beta-glucuronidase reaction product export Bosentan
   Bosentan [cytosol] → Bosentan [extracellular space]

124. Biotin transport via ABC system
   ATP [cytosol] + Biotin [extracellular space] + Water [cytosol] → ADP [cytosol] + Biotin [cytosol] + proton [cytosol] + hydrogenphosphate [cytosol]
   Genes: 1105258.3.1744_16.peg or 1105258.3.525_16.peg

125. Glucuronate transport in via proton symport Benzoic Acid Glucuronide
   Benzoic Acid Glucuronide [extracellular space] + proton [extracellular space] → Benzoic Acid Glucuronide [cytosol] + proton [cytosol]

126. beta-glucuronidase reaction product export Benzoate
   benzoate [cytosol] → benzoate [extracellular space]

127. Glucuronate transport in via proton symport (in),S-carboxy ibuprofen glucuronide
   S-carboxy ibuprofen glucuronide [extracellular space] + proton [extracellular space] → S-carboxy ibuprofen glucuronide [cytosol] + proton [cytosol]

128. beta-glucuronidase reaction product export,S-carboxy ibuprofen
   S-carboxy ibuprofen [cytosol] → S-carboxy ibuprofen [extracellular space]

129. Calcium transport via proton antiport, irreversible
   calcium(2+) [extracellular space] + proton [cytosol] → calcium(2+) [cytosol] + proton [extracellular space]

130. Glucuronate transport in via proton symport Carbamazepine Glucuronide
   Carbamazepine Glucuronide [extracellular space] + proton [extracellular space] → Carbamazepine Glucuronide [cytosol] + proton [cytosol]

131. beta-glucuronidase reaction product export Carbamazepine
   Carbamazepine [cytosol] → Carbamazepine [extracellular space]

132. Glucuronate transport in via proton symport CD6168 Glucuronide
   CD6168 Glucuronide [extracellular space] + proton [extracellular space] → CD6168 Glucuronide [cytosol] + proton [cytosol]

133. beta-glucuronidase reaction product export CD6168
   CD6168 [cytosol] → CD6168 [extracellular space]

134. cellobiose transport via PEPPyr PTS
   cellobiose [extracellular space] + Phosphoenolpyruvate [cytosol] → 6-Phospho-beta-D-glucosyl-(1,4)-D-glucose [cytosol] + Pyruvate [cytosol]
   Genes: (SAG0059_RS119345 and SAG0059_RS119335) or SAG0059_RS119340

135. L-cysteinylglycine transport via ABC system
   ATP [cytosol] + L-cysteinylglycine [extracellular space] + Water [cytosol] → ADP [cytosol] + L-cysteinylglycine [cytosol] + proton [cytosol] + hydrogenphosphate [cytosol]
   Genes: SAG0059_RS116755 or (SAG0059_RS116040 or SAG0059_RS116745) or (SAG0059_RS116045 or SAG0059_RS116750) or (SAG0059_RS116735 or SAG0059_RS117255)

136. Glucuronate transport in via proton symport Chloramphenicol 3-Glucuronide
   Chloramphenicol 3-Glucuronide [extracellular space] + proton [extracellular space] → Chloramphenicol 3-Glucuronide [cytosol] + proton [cytosol]

137. choline transport via ABC system
   ATP [cytosol] + Choline [extracellular space] + Water [cytosol] → ADP [cytosol] + Choline [cytosol] + proton [cytosol] + hydrogenphosphate [cytosol]
   Genes: SAG0059_RS115680 and SAG0059_RS115675 and SAG0059_RS115670 and SAG0059_RS115685

138. Choline ABC transport
   ATP [cytosol] + Choline sulfate [extracellular space] + Water [cytosol] → ADP [cytosol] + Choline sulfate [cytosol] + proton [cytosol] + hydrogenphosphate [cytosol]
   Genes: SAG0059_RS115675 and SAG0059_RS115680 and SAG0059_RS115685 and SAG0059_RS115670

139. Glucuronate transport in via proton symport Carboxycelecoxib Glucuronide
   Carboxycelecoxib Glucuronide [extracellular space] + proton [extracellular space] → Carboxycelecoxib Glucuronide [cytosol] + proton [cytosol]

140. beta-glucuronidase reaction product export Carboxycelecoxib
   Carboxycelecoxib [cytosol] → Carboxycelecoxib [extracellular space]

141. Glucuronate transport in via proton symport Celecoxib Glucuronide
   Celecoxib Glucuronide [extracellular space] + proton [extracellular space] → Celecoxib Glucuronide [cytosol] + proton [cytosol]

142. beta-glucuronidase reaction product export Celecoxib
   Celecoxib [cytosol] → Celecoxib [extracellular space]

143. beta-glucuronidase reaction product export Clopidogrel Carboxylic Acid
   Clopidogrel Carboxylic Acid [cytosol] → Clopidogrel Carboxylic Acid [extracellular space]

144. Glucuronate transport in via proton symport Clopidogrel Acyl-Beta-D-Glucuronide
   Clopidogrel Acyl-Beta-D-Glucuronide [extracellular space] + proton [extracellular space] → Clopidogrel Acyl-Beta-D-Glucuronide [cytosol] + proton [cytosol]

145. CO2 Transporter via Diffusion
   Carbon dioxide [extracellular space] ⇌ Carbon dioxide [cytosol]

146. cobalt transport in/out via permease (no H+)
   Co2+ [cytosol] ⇌ Co2+ [extracellular space]
   Genes: SAG0059_RS118720 or SAG0059_RS0110830 or SAG0059_RS112540

147. L-carnitine transport via ABC system
   ATP [cytosol] + L-Carnitine [extracellular space] + Water [cytosol] → ADP [cytosol] + L-Carnitine [cytosol] + proton [cytosol] + hydrogenphosphate [cytosol]
   Genes: SAG0059_RS115670 and SAG0059_RS115685 and SAG0059_RS115680 and SAG0059_RS115675

148. beta-glucuronidase reaction product export cerivastatin-M1
   cerivastatin-M1 [cytosol] → cerivastatin-M1 [extracellular space]

149. beta-glucuronidase reaction product export cerivastatin-M23
   cerivastatin-M23 [cytosol] → cerivastatin-M23 [extracellular space]

150. Crotono-betaine ABC transport
   ATP [cytosol] + crotonobetaine [extracellular space] + Water [cytosol] → ADP [cytosol] + crotonobetaine [cytosol] + proton [cytosol] + hydrogenphosphate [cytosol]
   Genes: SAG0059_RS115195 and SAG0059_RS115200 and SAG0059_RS115200

151. Glucuronate transport in via proton symport cerivastatin-M1-glucuronide
   cerivastatin-M1-glucuronide [extracellular space] + proton [extracellular space] → cerivastatin-M1-glucuronide [cytosol] + proton [cytosol]

152. Glucuronate transport in via proton symport cerivastatin-M23-glucuronide
   cerivastatin-M23-glucuronide [extracellular space] + proton [extracellular space] → cerivastatin-M23-glucuronide [cytosol] + proton [cytosol]

153. L-cysteine transport via ABC system, EC 3.6.3.21
   ATP [cytosol] + L-cysteine [extracellular space] + Water [cytosol] → ADP [cytosol] + L-cysteine [cytosol] + proton [cytosol] + hydrogenphosphate [cytosol]
   Genes: 1105258.3.1095_19.peg or 1105258.3.253_19.peg or 1105258.3.254_20.peg

154. Glucuronate transport in via proton symport Deaminated Amiodarone Glucuronide (M14)
   Deaminated Amiodarone Glucuronide (M14) [extracellular space] + proton [extracellular space] → Deaminated Amiodarone Glucuronide (M14) [cytosol] + proton [cytosol]

155. beta-glucuronidase reaction product export Deaminated Amiodarone (M5)
   Deaminated Amiodarone (M5) [cytosol] → Deaminated Amiodarone (M5) [extracellular space]

156. diacetyl transport out via proton antiport
   Diacetyl [cytosol] + proton [extracellular space] → Diacetyl [extracellular space] + proton [cytosol]

157. M-diaminopimelic acid ABC transport
   meso-2,6-Diaminoheptanedioate [extracellular space] + ATP [cytosol] + Water [cytosol] → meso-2,6-Diaminoheptanedioate [cytosol] + ADP [cytosol] + proton [cytosol] + hydrogenphosphate [cytosol]